# Cardiolipin Biosynthesis CL(16:1(9Z)/20:4(5Z,8Z,11Z,14Z)/18:1(9Z)/18:1(9Z)) (SMP0077979, PW078995)

Organism: Bos taurus
Category: Metabolic

## Description
Cardiolipin (CL) is an important component of the inner mitochondrial membrane where it constitutes about 20% of the total lipid composition. It is essential for the optimal function of numerous enzymes that are involved in mitochondrial energy metabolism. (Wikipedia) Cardiolipin biosynthesis occurs mainly in the mitochondria, but there also exists an alternative synthesis route for CDP-diacylglycerol that takes place in the endoplasmic reticulum. This second route may supplement this pathway. All membrane-localized enzymes are coloured dark green in the image. First, dihydroxyacetone phosphate (or glycerone phosphate) from glycolysis is used by the cytosolic enzyme glycerol-3-phosphate dehydrogenase [NAD(+)] to synthesize sn-glycerol 3-phosphate. Second, the mitochondrial outer membrane enzyme glycerol-3-phosphate acyltransferase esterifies an acyl-group to the sn-1 position of sn-glycerol 3-phosphate to form 1-acyl-sn-glycerol 3-phosphate (lysophosphatidic acid or LPA). Third, the enzyme 1-acyl-sn-glycerol-3-phosphate acyltransferase converts LPA into phosphatidic acid (PA or 1,2-diacyl-sn-glycerol 3-phosphate) by esterifying an acyl-group to the sn-2 position of the glycerol backbone. PA is then transferred to the inner mitochondrial membrane to continue cardiolipin synthesis. Fourth, magnesium-dependent phosphatidate cytidylyltransferase catalyzes the conversion of PA into CDP-diacylglycerol. Fifth, CDP-diacylglycerol--glycerol-3-phosphate 3-phosphatidyltransferase synthesizes phosphatidylglycerophosphate (PGP). Sixth, phosphatidylglycerophosphatase and protein-tyrosine phosphatase dephosphorylates PGP to form phosphatidylglycerol (PG). Last, cardiolipin synthase catalyzes the synthesis of cardiolipin by transferring a phosphatidyl group from a second CDP-diacylglycerol to PG. It requires a divalent metal cation cofactor.

## Reactions
1. NADH + Dihydroxyacetone phosphate + Hydrogen Ion => NAD + Glycerol 3-phosphate; enzyme: Glycerol-3-phosphate dehydrogenase [NAD(+)], cytoplasmic (GPD1)
2. Palmitoleyl-CoA + Glycerol 3-phosphate => Coenzyme A + LPA(16:1(9Z)/0:0); enzyme: Dihydroxyacetone phosphate acyltransferase (GNPAT)
3. LPA(16:1(9Z)/0:0) + Arachidonyl-CoA => Coenzyme A + PA(16:1(9Z)/20:4(5Z,8Z,11Z,14Z)); enzyme: 1-acyl-sn-glycerol-3-phosphate acyltransferase delta (AGPAT4)
4. Transport: PA(16:1(9Z)/20:4(5Z,8Z,11Z,14Z)) [Mitochondrial Outer Membrane] => PA(16:1(9Z)/20:4(5Z,8Z,11Z,14Z)) [Mitochondrial Inner Membrane]
5. Cytidine triphosphate + PA(16:1(9Z)/20:4(5Z,8Z,11Z,14Z)) => Pyrophosphate + CDP-DG(16:1(9Z)/20:4(5Z,8Z,11Z,14Z)); enzyme: Phosphatidate cytidylyltransferase 2 (CDS2); EC 2.7.7.41
6. CDP-DG(16:1(9Z)/20:4(5Z,8Z,11Z,14Z)) + Glycerol 3-phosphate => Cytidine monophosphate + PGP(16:1(9Z)/20:4(5Z,8Z,11Z,14Z)); enzyme: CDP-diacylglycerol--glycerol-3-phosphate 3-phosphatidyltransferase, mitochondrial (PGS1); EC 2.7.8.5
7. Water + PGP(16:1(9Z)/20:4(5Z,8Z,11Z,14Z)) => Phosphate + PG(16:1(9Z)/20:4(5Z,8Z,11Z,14Z)); enzyme: Protein tyrosine phosphatase, mitochondrial 1 (PTPMT1)
8. CDP-DG(18:1(9Z)/18:1(9Z)) + PG(16:1(9Z)/20:4(5Z,8Z,11Z,14Z)) => Cytidine monophosphate + CL(16:1(9Z)/20:4(5Z,8Z,11Z,14Z)/18:1(9Z)/18:1(9Z)); enzyme: CRLS1 protein (CRLS1)

## Linked pathways
Glycolysis via Dihydroxyacetone phosphate

## Proteins
Glycerol-3-phosphate dehydrogenase [NAD(+)], cytoplasmic (GPD1, Q5EA88); Phosphatidate cytidylyltransferase 2 (CDS2, A0JNC1); Dihydroxyacetone phosphate acyltransferase (GNPAT, A4IF87); CDP-diacylglycerol--glycerol-3-phosphate 3-phosphatidyltransferase, mitochondrial (PGS1, Q2KJ28); CRLS1 protein (CRLS1, A5PJS7); Protein tyrosine phosphatase, mitochondrial 1 (PTPMT1, Q2NKZ7); 1-acyl-sn-glycerol-3-phosphate acyltransferase delta (AGPAT4, Q5E9R2)

## Metabolites
Arachidonyl-CoA; CDP-DG(16:1(9Z)/20:4(5Z,8Z,11Z,14Z)); CDP-DG(18:1(9Z)/18:1(9Z)); CL(16:1(9Z)/20:4(5Z,8Z,11Z,14Z)/18:1(9Z)/18:1(9Z)); Coenzyme A; Cytidine monophosphate; Cytidine triphosphate; Dihydroxyacetone phosphate; Glycerol 3-phosphate; Hydrogen Ion; LPA(16:1(9Z)/0:0); NAD; NADH; PA(16:1(9Z)/20:4(5Z,8Z,11Z,14Z)); PG(16:1(9Z)/20:4(5Z,8Z,11Z,14Z)); PGP(16:1(9Z)/20:4(5Z,8Z,11Z,14Z)); Palmitoleyl-CoA; Phosphate; Pyrophosphate; Water